One subsystem of iCN718 strain model 470.3354, a genome-scale metabolic model of Acinetobacter baumannii strain 470.3354: 9 reactions and 7 genes.

1. Glutamine-fructose-6-phosphate transaminase, EC 2.6.1.16
   D-Fructose 6-phosphate + L-Glutamine -> D-Glucosamine 6-phosphate + L-Glutamate  (cytosol)
   Genes: ABAYE0089

2. Phosphoglucosamine mutase, EC 5.4.2.10
   D-Glucosamine 1-phosphate <-> D-Glucosamine 6-phosphate  (cytosol)
   Genes: ABAYE0167

3. Glucosamine-1-phosphate N-acetyltransferase, EC 2.3.1.157, 2.3.1.4
   Acetyl-CoA + D-Glucosamine 1-phosphate -> N-Acetyl-D-glucosamine 1-phosphate + CoA + H+  (cytosol)
   Genes: ABAYE0090

4. UDP-N-acetylglucosamine diphosphorylase, EC 2.7.7.23
   N-Acetyl-D-glucosamine 1-phosphate + H+ + UTP C9H11N2O15P3 <-> Diphosphate + UDP-N-acetyl-D-glucosamine  (cytosol)
   Genes: ABAYE0090

5. UDP-N-acetyl-D-glucosamine 2-epimerase (Hydrolysis), EC 3.2.1.183, 5.1.3.14, 5.1.3.7
   H2O + UDP-N-acetyl-D-glucosamine <-> N-Acetyl-D-mannosamine + H+ + UDP C9H11N2O12P2  (cytosol)
   Genes: ABAYE0969

6. UDP-N-acetylglucosamine 2-epimerase, EC 5.1.3.14
   UDP-N-acetyl-D-glucosamine <-> UDP-N-acetyl-D-mannosamine  (cytosol)
   Genes: ABAYE0969

7. UDP-N-acetylglucosamine 1-carboxyvinyltransferase, EC 2.5.1.7
   Phosphoenolpyruvate + UDP-N-acetyl-D-glucosamine -> Phosphate + UDP-N-acetyl-3-O-(1-carboxyvinyl)-D-glucosamine  (cytosol)
   Genes: ABAYE3133

8. UDP-N-acetylenolpyruvoylglucosamine reductase, EC 1.3.1.98
   H+ + NADPH + UDP-N-acetyl-3-O-(1-carboxyvinyl)-D-glucosamine -> NADP+ + UDP-N-acetylmuramate  (cytosol)
   Genes: ABAYE1526

9. Beta-N-acetylhexosaminidase, cytosol, EC 3.2.1.52
   N,N'-diacetylchitobiose + H2O -> 2 N-Acetyl-D-glucosamine  (cytosol)
   Genes: ABAYE3272

Genes: ABAYE0089, ABAYE0167, ABAYE0090, ABAYE0969, ABAYE3133, ABAYE1526, ABAYE3272

Subsystem: Aminosugars metabolism